One subsystem of 265669.9 (emmamglass/PATHGENN), a genome-scale metabolic model of Listeria monocytogenes serotype 4b str. F2365: 19 reactions and 44 genes.
The model file names no subsystems; reactions are grouped by the subsystem or pathway that their identifiers have in BiGG, VMH, KEGG or MetaCyc, so a group may be only a fragment of its pathway.
Identifiers like lmf:LMOf2365_2692 are KEGG genes, often of other species, which seem to stand in for this genome's matching genes.

reaction | equation | compartment | EC | gene rule | PMID
Gluconokinase | ATP + GLCN ⇌ ADP + H+ + 6-Phospho-D-gluconate | cytosol | 2.7.1.12 | lmf:LMOf2365_2692 | -
Phosphogluconate Dehydrogenase (Decarboxylating) | NADP + 6-Phospho-D-gluconate ⇌ NADPH + CO2 + D-Ribulose5-phosphate | cytosol | 1.1.1.351, 1.1.1.44 | mkr:MKOR_00050 or lmoq:LM6179_2120 or snu:SPNA45_01674 | -
Erythrose-4-Phosphate Epimerase | D-Ribulose5-phosphate ⇌ D-Xylulose5-phosphate | cytosol | 5.1.3.1 | cml:BN424_1535 or lmf:LMOf2365_0534 or lmf:LMOf2365_0528 or lmf:LMOf2365_2639 or lmf:LMOf2365_1846 or lmf:LMOf2365_2641 | -
Transketolase | D-Xylulose5-phosphate + alpha-D-Ribose 5-phosphate ⇌ Sedoheptulose7-phosphate + Glyceraldehyde3-phosphate | cytosol | 2.2.1.1 | lmf:LMOf2365_2640 or lmf:LMOf2365_0362 or apv:Apar_0129 or lmf:LMOf2365_1323 or lmf:LMOf2365_1053 or lmf:LMOf2365_1054 | -
2-Deoxy-D-Ribose-5-Phosphate Acetaldehyde-Lyase (D-Glyceraldehyde-3-Phosphate-Forming) | deoxyribose-5-phosphate ⇌ Acetaldehyde + Glyceraldehyde3-phosphate | cytosol | 4.1.2.4 | lmf:LMOf2365_2018 | -
D-Fructose 6-phosphate:D-glyceraldehyde-3-phosphate glycolaldehyde transferase | D-Xylulose5-phosphate + D-Erythrose4-phosphate ⇌ Glyceraldehyde3-phosphate + 6-O-phosphonato-beta-D-fructofuranose | cytosol | 2.2.1.1 | lmf:LMOf2365_2640 or lmf:LMOf2365_0362 or apv:Apar_0129 or lmf:LMOf2365_1323 or lmf:LMOf2365_1053 or lmf:LMOf2365_1054 | -
2-Dehydro-3-Deoxy-D-Gluconate-6-Phosphate D-Glyceraldehyde-3-Phosphate-Lyase | 2-Keto-3-deoxy-6-phosphogluconate ⇌ Pyruvate + Glyceraldehyde3-phosphate | cytosol | 4.1.2.-, 4.1.2.14 | lsg:lse_2550 | -
Transaldolase | Glyceraldehyde3-phosphate + Sedoheptulose7-phosphate ⇌ D-fructose-6-phosphate + D-Erythrose4-phosphate | cytosol | 2.2.1.2 | lmo:lmo0343 or lmf:LMOf2365_2730 or vpi:BW732_05545 or carn:FPV25_01390 | -
D-Arabino-Hex-3-Ulose-6-Phosphate Isomerase | D-arabino-6-Phospho-hex-3-ulose ⇌ 6-O-phosphonato-beta-D-fructofuranose | cytosol | 5.3.1.27 | ciu:G4D55_20120 or jeo:JMA_08730 | -
5-phosphoribose isomerase | ribose-5-phosphate ⇌ D-Ribulose5-phosphate | cytosol | 5.3.1.6 | lmf:LMOf2365_0996 or lmf:LMOf2365_0527 or lmf:LMOf2365_2654 or twi:Thewi_0157 or lmf:LMOf2365_0365 or lmt:LMRG_02207 | -
6-Phosphogluconolactonase | 6-phospho-D-glucono-1-5-lactone + H2O ⇌ H+ + 6-Phospho-D-gluconate | cytosol | 3.1.1.31 | lmf:LMOf2365_0587 | -
Phosphoglucomutase | Ribose 1-phosphate ⇌ alpha-D-Ribose 5-phosphate | cytosol | 5.4.2.2, 5.4.2.7 | lmf:LMOf2365_2448 or salx:SALLE_v1c03860 or lmf:LMOf2365_1984 | -
Ribokinase | D-Ribose + ATP ⇌ ribose-5-phosphate + ADP + H+ | cytosol | 2.7.1.15 | pvl:AOB99_08105 or sera:Ser39006_001455 or mbj:KQ51_01759 | -
5-phosphoribose pyrophosphorylase | ATP + ribose-5-phosphate ⇌ AMP + H+ + PRPP | cytosol | 2.7.6.1 | lmo:lmo0199 or lmt:LMRG_00190 | -
ATP:(R)-glycerate 2-phosphotransferase | ATP + Glycerate ⇌ ADP + H+ + 2-Phospho-D-glycerate | cytosol | 2.7.1.-, 2.7.1.165, 2.7.1.31 | caer:CSV91_07250 or lmf:LMOf2365_2823 or lmf:LMOf2365_2723 | -
6-phosphoglucose dehydrogenase | NADP + beta-D-Glucose 6-phosphate ⇌ NADPH + H+ + 6-phospho-D-glucono-1-5-lactone | cytosol | 1.1.1.49 | lmf:LMOf2365_2002 | -
ATP:2-dehydro-3-deoxy-D-gluconate 6-phosphotransferase | 2-keto-3-deoxygluconate + ATP ⇌ 2-Dehydro-3-deoxy-D-galactonate 6-phosphate + ADP + H+ | cytosol | 2.7.1.45 | sulz:C1J03_17390 | -
2-Deoxy-D-ribose 1-phosphate 1,5-phosphomutase | deoxyribose-1-phosphate ⇌ deoxyribose-5-phosphate | cytosol | 5.4.2.7 | lmf:LMOf2365_1984 | -
Deoxyribokinase | ADP + H+ + deoxyribose-5-phosphate ⇌ Thyminose + ATP | cytosol | 2.7.1.15 | pvl:AOB99_08105 or sera:Ser39006_001455 or mbj:KQ51_01759 | -

Subsystem: Pentose phosphate pathway